RA7 (SystemsBioinformatics/pub-data): D-glucuronate degradation II
Organism: Pseudomonas putida KT2440
3 reactions and 4 genes.

1. 5-dehydro-4-deoxy-D-glucarate dehydratase (4.2.1.41-RXN), EC 4.2.1.41
   5-dehydro-4-deoxy-D-glucarate + H+ => CO2 + 2,5-dioxopentanoate + H2O  (system)
   Genes: PP_3599

2. alpha-ketoglutarate semialdehyde dehydrogenase;2,5-dioxopentanoate dehydrogenase;alpha-ketoglutaric semialdehyde dehydrogenase (25-DIOXOVALERATE-DEHYDROGENASE-RXN), EC 1.2.1.26
   2,5-dioxopentanoate + NADP+ + H2O => 2-oxoglutarate + NADPH + 2 H+  (system)
   Genes: PP_1256 or PP_2694

3. D-glucuronate dehydrogenase (RXN-11407), EC 1.1.1.203
   beta-D-glucuronate + NAD+ => D-glucaro-1,5-lactone + NADH + H+  (system)
   Genes: PP_1171

Genes: PP_3599, PP_1256, PP_2694, PP_1171